A KEGG organism pathway
Organism: Nostoc edaphicum (Prokaryotes > Bacteria > Cyanobacteriota > Nostoc) (part 2 of 3)
Projected from a reference pathway through KEGG orthologs, so not all of it need apply to this organism.

Reaction sequence 17
10) L-Histidinal <=> L-Histidine. L-Histidinal + H2O + NAD+ <=> L-Histidine + NADH + H+ (R01163, EC 1.1.1.23). Catalysed by histidinol dehydrogenase: hisD.

Reaction sequence 18 (genes listed for only part of it)
1) Pyruvate <=> (S)-2-Acetolactate. (S)-2-Acetolactate + CO2 <=> 2 Pyruvate (R00226, EC 2.2.1.6). Catalysed by acetolactate synthase I/II/III large subunit: HUN01_07830, ilvB (HUN01_31975); acetolactate synthase I/III small subunit: ilvN (HUN01_29005).
2) (S)-2-Acetolactate <=> 3-Hydroxy-3-methyl-2-oxobutanoic acid (R05071, EC 1.1.1.86). Catalysed by ketol-acid reductoisomerase: ilvC (HUN01_13970).
3) 3-Hydroxy-3-methyl-2-oxobutanoic acid <=> (R)-2,3-Dihydroxy-3-methylbutanoate. (R)-2,3-Dihydroxy-3-methylbutanoate + NADP+ <=> 3-Hydroxy-3-methyl-2-oxobutanoic acid + NADPH + H+ (R04440, EC 1.1.1.86). Catalysed by ketol-acid reductoisomerase: ilvC.
- Alternative to steps 2-3: (S)-2-Acetolactate => (R)-2,3-Dihydroxy-3-methylbutanoate. (R)-2,3-Dihydroxy-3-methylbutanoate + NADP+ <=> (S)-2-Acetolactate + NADPH + H+ (R04439, EC 1.1.1.86). Catalysed by ketol-acid reductoisomerase: ilvC.
4) (R)-2,3-Dihydroxy-3-methylbutanoate <=> 3-Methyl-2-oxobutanoic acid. (R)-2,3-Dihydroxy-3-methylbutanoate <=> 3-Methyl-2-oxobutanoic acid + H2O (R04441, EC 4.2.1.9). Catalysed by dihydroxy-acid dehydratase: ilvD (HUN01_15365), ilvD (HUN01_32855).
5) 3-Methyl-2-oxobutanoic acid <=> L-Valine. Reaction R01214. No gene is listed for this step.
6) New starting compound: 2-Oxobutanoate <=> (S)-2-Aceto-2-hydroxybutanoate. Pyruvate + 2-Oxobutanoate <=> (S)-2-Aceto-2-hydroxybutanoate + CO2 (R08648, EC 2.2.1.6). Catalysed by acetolactate synthase I/II/III large subunit: HUN01_07830, ilvB; acetolactate synthase I/III small subunit: ilvN.
7) (S)-2-Aceto-2-hydroxybutanoate <=> (R)-3-Hydroxy-3-methyl-2-oxopentanoate (R05069, EC 1.1.1.86). Catalysed by ketol-acid reductoisomerase: ilvC.
8) (R)-3-Hydroxy-3-methyl-2-oxopentanoate <=> (R)-2,3-Dihydroxy-3-methylpentanoate. (R)-2,3-Dihydroxy-3-methylpentanoate + NADP+ <=> (R)-3-Hydroxy-3-methyl-2-oxopentanoate + NADPH + H+ (R05068, EC 1.1.1.86). Catalysed by ketol-acid reductoisomerase: ilvC.
9) (R)-2,3-Dihydroxy-3-methylpentanoate <=> (S)-3-Methyl-2-oxopentanoic acid. (R)-2,3-Dihydroxy-3-methylpentanoate <=> (S)-3-Methyl-2-oxopentanoic acid + H2O (R05070, EC 4.2.1.9). Catalysed by dihydroxy-acid dehydratase: ilvD.
10) (S)-3-Methyl-2-oxopentanoic acid <=> L-Isoleucine. Reaction R02199. No gene is listed for this step.

Reaction sequence 19 (genes listed for only part of it)
1) GTP <=> 2,5-Diamino-6-(5-phospho-D-ribosylamino)pyrimidin-4(3H)-one. GTP + 4 H2O <=> Formate + 2,5-Diamino-6-(5-phospho-D-ribosylamino)pyrimidin-4(3H)-one + 2 Orthophosphate (R00425, EC 3.5.4.25). Catalysed by 3,4-dihydroxy 2-butanone 4-phosphate synthase / GTP cyclohydrolase II: ribA (HUN01_20655).
2) 2,5-Diamino-6-(5-phospho-D-ribosylamino)pyrimidin-4(3H)-one <=> 5-Amino-6-(5'-phosphoribosylamino)uracil. 2,5-Diamino-6-(5-phospho-D-ribosylamino)pyrimidin-4(3H)-one + H2O <=> 5-Amino-6-(5'-phosphoribosylamino)uracil + Ammonia (R03459, EC 3.5.4.26). Catalysed by diaminohydroxyphosphoribosylaminopyrimidine deaminase / 5-amino-6-(5-phosphoribosylamino)uracil reductase: ribD (HUN01_17485).
3) 5-Amino-6-(5'-phosphoribosylamino)uracil <=> 5-Amino-6-(5'-phospho-D-ribitylamino)uracil. 5-Amino-6-(5'-phospho-D-ribitylamino)uracil + NADP+ <=> 5-Amino-6-(5'-phosphoribosylamino)uracil + NADPH + H+ (R03458, EC 1.1.1.193). Catalysed by diaminohydroxyphosphoribosylaminopyrimidine deaminase / 5-amino-6-(5-phosphoribosylamino)uracil reductase: ribD.
4) 5-Amino-6-(5'-phospho-D-ribitylamino)uracil <=> 5-Amino-6-(1-D-ribitylamino)uracil. Reaction R07280. No gene is listed for this step.
5) New starting compound: D-Ribulose 5-phosphate <=> L-3,4-Dihydroxybutan-2-one 4-phosphate. D-Ribulose 5-phosphate <=> L-3,4-Dihydroxybutan-2-one 4-phosphate + Formate (R07281, EC 4.1.99.12). Catalysed by 3,4-dihydroxy 2-butanone 4-phosphate synthase / GTP cyclohydrolase II: ribA.
6) 5-Amino-6-(1-D-ribitylamino)uracil + L-3,4-Dihydroxybutan-2-one 4-phosphate <=> 6,7-Dimethyl-8-(D-ribityl)lumazine. 5-Amino-6-(1-D-ribitylamino)uracil + L-3,4-Dihydroxybutan-2-one 4-phosphate <=> 6,7-Dimethyl-8-(D-ribityl)lumazine + 2 H2O + Orthophosphate (R04457, EC 2.5.1.78). Catalysed by 6,7-dimethyl-8-ribityllumazine synthase: HUN01_09430.
7) 6,7-Dimethyl-8-(D-ribityl)lumazine <=> Riboflavin. 2 6,7-Dimethyl-8-(D-ribityl)lumazine <=> Riboflavin + 5-Amino-6-(1-D-ribitylamino)uracil (R00066, EC 2.5.1.9). Catalysed by riboflavin synthase: HUN01_23550.
8) Riboflavin <=> FMN. ATP + Riboflavin <=> ADP + FMN (R00549, EC 2.7.1.26). Catalysed by riboflavin kinase / FMN adenylyltransferase: HUN01_20455.
9) FMN <=> FAD. ATP + FMN <=> Diphosphate + FAD (R00161, EC 2.7.7.2). Catalysed by riboflavin kinase / FMN adenylyltransferase: HUN01_20455.

Reaction sequence 20 (genes listed for only part of it)
1) Phosphoenolpyruvate + D-Erythrose 4-phosphate <=> 2-Dehydro-3-deoxy-D-arabino-heptonate 7-phosphate. Phosphoenolpyruvate + D-Erythrose 4-phosphate + H2O <=> 2-Dehydro-3-deoxy-D-arabino-heptonate 7-phosphate + Orthophosphate (R01826, EC 2.5.1.54). Catalysed by 3-deoxy-7-phosphoheptulonate synthase: HUN01_06135; 3-deoxy-7-phosphoheptulonate synthase: aroF (HUN01_12775), aroF (HUN01_19900), aroF (HUN01_30025).
2) 2-Dehydro-3-deoxy-D-arabino-heptonate 7-phosphate <=> 3-Dehydroquinate. 2-Dehydro-3-deoxy-D-arabino-heptonate 7-phosphate <=> 3-Dehydroquinate + Orthophosphate (R03083, EC 4.2.3.4). Catalysed by 3-dehydroquinate synthase: HUN01_30055, HUN01_30660.
3) 3-Dehydroquinate <=> 3-Dehydroshikimate. 3-Dehydroquinate <=> 3-Dehydroshikimate + H2O (R03084, EC 4.2.1.10). Catalysed by 3-dehydroquinate dehydratase II: aroQ (HUN01_08015).
4) 3-Dehydroshikimate <=> Shikimate. Reaction R02413. No gene is listed for this step.
5) Shikimate <=> Shikimate 3-phosphate. ATP + Shikimate <=> ADP + Shikimate 3-phosphate (R02412, EC 2.7.1.71). Catalysed by shikimate kinase: HUN01_31270.
6) Shikimate 3-phosphate <=> 5-O-(1-Carboxyvinyl)-3-phosphoshikimate. Phosphoenolpyruvate + Shikimate 3-phosphate <=> Orthophosphate + 5-O-(1-Carboxyvinyl)-3-phosphoshikimate (R03460, EC 2.5.1.19). Catalysed by 3-phosphoshikimate 1-carboxyvinyltransferase: aroA (HUN01_10865).
7) 5-O-(1-Carboxyvinyl)-3-phosphoshikimate <=> Chorismate. 5-O-(1-Carboxyvinyl)-3-phosphoshikimate <=> Chorismate + Orthophosphate (R01714, EC 4.2.3.5). Catalysed by chorismate synthase: aroC (HUN01_17855).

Reaction sequence 21 (genes listed for only part of it)
1) Acetyl-CoA + Oxaloacetate <=> Citrate. Citrate + CoA <=> Acetyl-CoA + H2O + Oxaloacetate (R00351, EC 2.3.3.1, 2.3.3.5). Catalysed by citrate synthase: HUN01_26200.
2) Citrate <=> cis-Aconitate. Citrate <=> cis-Aconitate + H2O (R01325, EC 4.2.1.3). Catalysed by aconitate hydratase 2 / 2-methylisocitrate dehydratase: acnB (HUN01_10925).
3) cis-Aconitate <=> Isocitrate. Isocitrate <=> cis-Aconitate + H2O (R01900, EC 4.2.1.3). Catalysed by aconitate hydratase 2 / 2-methylisocitrate dehydratase: acnB.
4) Isocitrate <=> Glyoxylate. Reaction R00479. No gene is listed for this step.
5) Acetyl-CoA + Glyoxylate => (S)-Malate. Reaction R00472 or R00473 then R10612. No gene is listed for this step.
6) (S)-Malate <=> Oxaloacetate. (S)-Malate + NAD+ <=> Oxaloacetate + NADH + H+ (R00342, EC 1.1.1.37). Catalysed by malate dehydrogenase: mdh (HUN01_14545).

Reaction sequence 22 (genes listed for only part of it)
1) L-Valine <=> 3-Methyl-2-oxobutanoic acid. Reaction R01214. No gene is listed for this step.
2) 3-Methyl-2-oxobutanoic acid <=> 2-Dehydropantoate. 5,10-Methylenetetrahydrofolate + 3-Methyl-2-oxobutanoic acid + H2O <=> Tetrahydrofolate + 2-Dehydropantoate (R01226, EC 2.1.2.11). Catalysed by 3-methyl-2-oxobutanoate hydroxymethyltransferase: panB (HUN01_08675).
3) 2-Dehydropantoate <=> (R)-Pantoate. (R)-Pantoate + NADP+ <=> 2-Dehydropantoate + NADPH + H+ (R02472, EC 1.1.1.169). Catalysed by 2-dehydropantoate 2-reductase: HUN01_05980.
4) New starting compound: L-Aspartate <=> beta-Alanine. L-Aspartate <=> beta-Alanine + CO2 (R00489, EC 4.1.1.11). Catalysed by aspartate 1-decarboxylase: HUN01_15715; aspartate 1-decarboxylase: panP (HUN01_32210).
5) (R)-Pantoate + beta-Alanine <=> Pantothenate. ATP + (R)-Pantoate + beta-Alanine <=> AMP + Diphosphate + Pantothenate (R02473, EC 6.3.2.1). Catalysed by pantoate ligase / CMP/dCMP kinase: HUN01_28695.

Reaction sequence 23
1) Chorismate <=> Prephenate (R01715, EC 5.4.99.5). Catalysed by chorismate mutase: aroH (HUN01_05515); chorismate mutase / prephenate dehydrogenase: tyrA (HUN01_30065).
2) Prephenate <=> Phenylpyruvate. Prephenate <=> Phenylpyruvate + H2O + CO2 (R01373, EC 4.2.1.51). Catalysed by prephenate dehydratase: pheA (HUN01_14780).
3) Phenylpyruvate <=> L-Phenylalanine. L-Phenylalanine + 2-Oxoglutarate <=> Phenylpyruvate + L-Glutamate (R00694, EC 2.6.1.1, 2.6.1.9). Catalysed by aspartate aminotransferase: HUN01_34240; histidinol-phosphate aminotransferase: hisC, HUN01_18475.

Further reactions
- trans,trans-Farnesyl diphosphate <=> Presqualene diphosphate. 2 trans,trans-Farnesyl diphosphate <=> Diphosphate + Presqualene diphosphate (R00702, EC 2.5.1.21). Catalysed by farnesyl-diphosphate farnesyltransferase: HUN01_10770.
- Presqualene diphosphate <=> Squalene. Presqualene diphosphate + NADPH + H+ <=> Diphosphate + Squalene + NADP+ (R02872, EC 2.5.1.21). Catalysed by farnesyl-diphosphate farnesyltransferase: HUN01_10770.
- trans-Anhydromevalonate 5-phosphate <=> Isopentenyl phosphate. trans-Anhydromevalonate 5-phosphate <=> Isopentenyl phosphate + CO2 (R12895, EC 4.1.1.126). Catalysed by flavin prenyltransferase: HUN01_31245.
- Chorismate <=> 4-Hydroxybenzoate. 4-Hydroxybenzoate + Pyruvate <=> Chorismate (R01302, EC 4.1.3.40). Catalysed by chorismate lyase: HUN01_17975.
- 4-Hydroxybenzoate + all-trans-Polyprenyl diphosphate <=> 4-Hydroxy-3-polyprenylbenzoate. all-trans-Polyprenyl diphosphate + 4-Hydroxybenzoate <=> 4-Hydroxy-3-polyprenylbenzoate + Diphosphate (R05000, EC 2.5.1.39). Catalysed by 4-hydroxybenzoate polyprenyltransferase: HUN01_33815.
- 4-Hydroxy-3-polyprenylbenzoate <=> 2-Polyprenylphenol. 2-Polyprenylphenol + CO2 <=> 4-Hydroxy-3-polyprenylbenzoate (R04985, EC 4.1.1.98). Catalysed by 4-hydroxy-3-polyprenylbenzoate decarboxylase: HUN01_34150; flavin prenyltransferase: HUN01_31245.
- 2-Polyprenyl-6-methoxyphenol <=> 2-Methoxy-6-all-trans-polyprenyl-1,4-benzoquinol. 2-Polyprenyl-6-methoxyphenol + Oxygen <=> 2-Methoxy-6-all-trans-polyprenyl-1,4-benzoquinol + H2O (R12658, EC 1.14.13.-). Catalysed by 2-octaprenyl-6-methoxyphenol hydroxylase: HUN01_01480, HUN01_05115.
- D-Fructose 6-phosphate <=> D-Mannose 6-phosphate. D-Mannose 6-phosphate <=> D-Fructose 6-phosphate (R00772, EC 5.3.1.8). Catalysed by mannose-6-phosphate isomerase: HUN01_14820, HUN01_25130.
- D-Mannose 6-phosphate <=> D-Mannose 1-phosphate (R01818, EC 5.4.2.8). Catalysed by mannose-1-phosphate guanylyltransferase / phosphomannomutase: HUN01_30895.
- D-Mannose 1-phosphate <=> GDP-mannose. GTP + D-Mannose 1-phosphate <=> Diphosphate + GDP-mannose (R00885, EC 2.7.7.13). Catalysed by mannose-1-phosphate guanylyltransferase: HUN01_31355; mannose-1-phosphate guanylyltransferase: HUN01_17280; mannose-1-phosphate guanylyltransferase / phosphomannomutase: HUN01_30895.
- Uroporphyrinogen III <=> Precorrin 2. 2 S-Adenosyl-L-methionine + Uroporphyrinogen III <=> 2 S-Adenosyl-L-homocysteine + Precorrin 2 (R03194, EC 2.1.1.107). Catalysed by uroporphyrin-III C-methyltransferase: cobA (HUN01_05955); uroporphyrinogen III methyltransferase / synthase: cobA.
- Anthraniloyl-CoA <=> 2-Methylquinolin-4-ol. Anthraniloyl-CoA + 2 Malonyl-CoA <=> 2-Methylquinolin-4-ol + 3 CO2 + 3 CoA (R12049, EC 2.3.1.-). Catalysed by acyl carrier protein: HUN01_03915, acpP (HUN01_26830).
- Indoleglycerol phosphate <=> Indole. Indoleglycerol phosphate <=> Indole + D-Glyceraldehyde 3-phosphate (R02340, EC 4.2.1.20). Catalysed by tryptophan synthase alpha chain: HUN01_07160, trpA; tryptophan synthase beta chain: trpB.
- L-Methionine <=> S-Adenosyl-L-methionine. Orthophosphate + Diphosphate + S-Adenosyl-L-methionine <=> ATP + L-Methionine + H2O (R00177, EC 2.5.1.6). Catalysed by S-adenosylmethionine synthetase: HUN01_16950.
- L-4-Hydroxyphenylglycine + L-Arginine + L-Serine <=> Nocardicin G. 5 ATP + 3 L-4-Hydroxyphenylglycine + L-Arginine + L-Serine + H2O <=> 5 AMP + 5 Diphosphate + Nocardicin G + L-4-Hydroxyphenylglycyl-L-arginine (R10880). Catalysed by MbtH protein: HUN01_33225.
- Phosphoenolpyruvate <=> 3-Phosphonopyruvate (R00661, EC 5.4.2.9). Catalysed by phosphoenolpyruvate phosphomutase: aepX (HUN01_29215).
- 3-Phosphonopyruvate <=> Phosphonoacetaldehyde. 3-Phosphonopyruvate <=> Phosphonoacetaldehyde + CO2 (R04053, EC 4.1.1.82). Catalysed by phosphonopyruvate decarboxylase: aepY (HUN01_29210).
- beta-Carotene <=> Echinenone. beta-Carotene + 2 Reduced acceptor + 2 Oxygen <=> Echinenone + 2 Acceptor + 3 H2O (R05345, EC 1.14.99.63). Catalysed by beta-carotene/zeaxanthin 4-ketolase: HUN01_17815.
- Echinenone <=> Canthaxanthin. Echinenone + 2 Reduced acceptor + 2 Oxygen <=> Canthaxanthin + 2 Acceptor + 3 H2O (R07563, EC 1.14.99.63). Catalysed by beta-carotene/zeaxanthin 4-ketolase: HUN01_17815.
- L-Arogenate <=> L-Tyrosine. L-Arogenate + NADP+ <=> L-Tyrosine + CO2 + NADPH + H+ (R00733, EC 1.3.1.78). Catalysed by arogenate dehydrogenase (NADP+): HUN01_07750.
- L-Arogenate <=> L-Phenylalanine. L-Arogenate <=> L-Phenylalanine + H2O + CO2 (R00691, EC 4.2.1.51). Catalysed by prephenate dehydratase: pheA.
- 2-Methyl-6-solanyl-1,4-benzoquinol <=> Plastoquinol-9. S-Adenosyl-L-methionine + 2-Methyl-6-solanyl-1,4-benzoquinol <=> S-Adenosyl-L-homocysteine + Plastoquinol-9 (R10709, EC 2.1.1.295). Catalysed by MPBQ/MSBQ methyltransferase: HUN01_01475, HUN01_02990.
- L-Histidine => Hercynine. L-Histidine + 3 S-Adenosyl-L-methionine + H+ <=> Hercynine + 3 S-Adenosyl-L-homocysteine (R01169, EC 2.1.1.44). Catalysed by L-histidine Nalpha-methyltransferase: egtD (HUN01_13950), egtD (HUN01_34300).
- trans,trans-Farnesyl diphosphate <=> di-trans,poly-cis-Undecaprenyl diphosphate. trans,trans-Farnesyl diphosphate + 8 Isopentenyl diphosphate <=> di-trans,poly-cis-Undecaprenyl diphosphate + 8 Diphosphate (R06447, EC 2.5.1.31). Catalysed by undecaprenyl diphosphate synthase: HUN01_13105, HUN01_18155.
- trans,trans-Farnesyl diphosphate <=> (1E,4S,5E,7R)-Germacra-1(10),5-dien-11-ol. trans,trans-Farnesyl diphosphate + H2O <=> (1E,4S,5E,7R)-Germacra-1(10),5-dien-11-ol + Diphosphate (R07647, EC 4.2.3.22). Catalysed by germacradienol/geosmin synthase: HUN01_24355.
- (1E,4S,5E,7R)-Germacra-1(10),5-dien-11-ol <=> Geosmin. (1E,4S,5E,7R)-Germacra-1(10),5-dien-11-ol + H2O <=> Geosmin + Acetone (R09487, EC 4.1.99.16). Catalysed by germacradienol/geosmin synthase: HUN01_24355.
- Acyl-carrier protein + Malonyl-CoA <=> Malonyl-[acyl-carrier protein]. Malonyl-CoA + Acyl-carrier protein <=> CoA + Malonyl-[acyl-carrier protein] (R01626, EC 2.3.1.39). Catalysed by [acyl-carrier-protein] S-malonyltransferase: fabD (HUN01_27555).
- Acetyl-CoA <=> Malonyl-CoA. ATP + Acetyl-CoA + HCO3- <=> ADP + Orthophosphate + Malonyl-CoA (R00742, EC 6.4.1.2). Catalysed by acetyl-CoA carboxylase, biotin carboxylase subunit: accC (HUN01_17985); acetyl-CoA carboxylase carboxyl transferase subunit alpha: HUN01_28125; acetyl-CoA carboxylase carboxyl transferase subunit beta: HUN01_16490; acetyl-CoA carboxylase biotin carboxyl carrier protein: accB (HUN01_22685).
- Acetaldehyde <=> Acetate. Acetaldehyde + NAD+ + H2O <=> Acetate + NADH + H+ (R00710, EC 1.2.1.3). Catalysed by aldehyde dehydrogenase (NAD+): HUN01_21385, HUN01_21590, HUN01_32995.
- Acetate <=> Acetyl-CoA. ATP + Acetate + CoA <=> AMP + Diphosphate + Acetyl-CoA (R00235, EC 6.2.1.1). Catalysed by acetyl-CoA synthetase: acs (HUN01_31435).
- Malonyl-CoA <=> 3-Hydroxyhexadeca-4,6,8,10,12,14-hexaenoyl-[acp]. 8 Malonyl-CoA + 7 NADPH + 7 H+ + Acyl-carrier protein <=> 3-Hydroxyhexadeca-4,6,8,10,12,14-hexaenoyl-[acp] + 8 CoA + 8 CO2 + 6 H2O + 7 NADP+ (R11435). Catalysed by enediyne polyketide synthase: HUN01_33010.
- Malonyl-CoA <=> Dodecanoyl-[acyl-carrier protein]. Malonyl-CoA + Acetyl-CoA <=> Dodecanoyl-[acyl-carrier protein] (R11671). Catalysed by 3-oxoacyl-[acyl-carrier protein] reductase: HUN01_01035, HUN01_01105, HUN01_11840, fabG (HUN01_13075), HUN01_28875; enoyl-[acyl-carrier protein] reductase I: fabI (HUN01_27135); [acyl-carrier-protein] S-malonyltransferase: fabD.
- L-Aspartate <=> Oxaloacetate. L-Aspartate + 2-Oxoglutarate <=> Oxaloacetate + L-Glutamate (R00355, EC 2.6.1.1). Catalysed by aspartate aminotransferase: HUN01_34240.
- Phosphoenolpyruvate + Glycerone <=> Pyruvate + Glycerone phosphate (R01012, EC 2.7.1.121). Catalysed by phosphoenolpyruvate---glycerone phosphotransferase subunit DhaK: dhaK (HUN01_08355).
- Pyruvate <=> Phosphoenolpyruvate. ATP + Pyruvate + H2O <=> AMP + Phosphoenolpyruvate + Orthophosphate (R00199, EC 2.7.9.2). Catalysed by pyruvate, water dikinase: HUN01_07375, ppsA (HUN01_17515), HUN01_30960.
- Pyruvate <=> Phosphoenolpyruvate. ATP + Pyruvate <=> ADP + Phosphoenolpyruvate (R00200, EC 2.7.1.40). Catalysed by pyruvate kinase: pyk (HUN01_05535), pyk (HUN01_12550).
- Pyruvate <=> Acetyl-CoA. Pyruvate + CoA + NAD+ <=> Acetyl-CoA + CO2 + NADH + H+ (R00209, EC 1.2.1.104). Catalysed by pyruvate dehydrogenase E1 component subunit alpha: pdhA (HUN01_15970); pyruvate dehydrogenase E1 component subunit beta: HUN01_14980; dihydrolipoyl dehydrogenase: lpdA; pyruvate dehydrogenase E2 component (dihydrolipoyllysine-residue acetyltransferase): HUN01_20265.
- Pyruvate <=> Acetyl-CoA. 2 Reduced ferredoxin + Acetyl-CoA + CO2 + 2 H+ <=> 2 Oxidized ferredoxin + Pyruvate + CoA (R01196, EC 1.2.7.1). Catalysed by pyruvate-ferredoxin/flavodoxin oxidoreductase: nifJ (HUN01_04715).
- 4-Coumarate <=> 4-Hydroxystyrene. 4-Coumarate <=> 4-Hydroxystyrene + CO2 (R02952, EC 4.1.1.102). Catalysed by flavin prenyltransferase: HUN01_31245.
- Dopamine <=> 3,4-Dihydroxyphenylacetaldehyde. Dopamine + H2O + Oxygen <=> 3,4-Dihydroxyphenylacetaldehyde + Ammonia + Hydrogen peroxide (R04300, EC 1.4.3.21). Catalysed by primary-amine oxidase: HUN01_23275.
- (S)-4-Hydroxymandelate <=> 4-Hydroxyphenylglyoxylate. (S)-4-Hydroxymandelate + Oxygen <=> 4-Hydroxyphenylglyoxylate + Hydrogen peroxide (R06633, EC 1.1.3.46). Catalysed by 4-hydroxymandelate oxidase: HUN01_27595.
- L-Tyrosine <=> 3-(4-Hydroxyphenyl)pyruvate. L-Tyrosine + 2-Oxoglutarate <=> 3-(4-Hydroxyphenyl)pyruvate + L-Glutamate (R00734, EC 2.6.1.1, 2.6.1.9). Catalysed by aspartate aminotransferase: HUN01_34240; histidinol-phosphate aminotransferase: hisC, HUN01_18475.
- Geranylgeranyl diphosphate <=> Phytyl diphosphate. Geranylgeranyl diphosphate + 3 H+ + 3 NADPH <=> Phytyl diphosphate + 3 NADP+ (R02063, EC 1.3.1.83). Catalysed by geranylgeranyl diphosphate/geranylgeranyl-bacteriochlorophyllide a reductase: chlP (HUN01_21950).
- Geranylgeranyl diphosphate <=> all-trans-Nonaprenyl diphosphate. Geranylgeranyl diphosphate + 5 Isopentenyl diphosphate <=> all-trans-Nonaprenyl diphosphate + 5 Diphosphate (R09251, EC 2.5.1.85). Catalysed by all-trans-nonaprenyl-diphosphate synthase: sds (HUN01_21495).
- Dimethylallyl diphosphate <=> tRNA containing 6-isopentenyladenosine. Dimethylallyl diphosphate + tRNA adenine <=> Diphosphate + tRNA containing 6-isopentenyladenosine (R01122, EC 2.5.1.75). Catalysed by tRNA dimethylallyltransferase: miaA (HUN01_19595).
- Dimethylallyl diphosphate <=> 1-Hydroxy-2-methyl-2-butenyl 4-diphosphate. Dimethylallyl diphosphate + 2 Oxidized ferredoxin + H2O <=> 1-Hydroxy-2-methyl-2-butenyl 4-diphosphate + 2 Reduced ferredoxin + 2 H+ (R08210, EC 1.17.7.4). Catalysed by 4-hydroxy-3-methylbut-2-en-1-yl diphosphate reductase: HUN01_28930.
- Menaquinone <=> Menaquinol. Menaquinone + H+ + NADH <=> Menaquinol + NAD+ (R02964, EC 1.6.5.2). Catalysed by NAD(P)H dehydrogenase (quinone): HUN01_01130.
- Phylloquinol <=> Phylloquinone. Phylloquinone + NADH + H+ <=> Phylloquinol + NAD+ (R03816, EC 1.6.5.2). Catalysed by NAD(P)H dehydrogenase (quinone): HUN01_01130.
- L-Valine <=> 3-Methyl-2-oxobutanoic acid. L-Valine + Pyruvate <=> 3-Methyl-2-oxobutanoic acid + L-Alanine (R01215, EC 2.6.1.66). Catalysed by valine--pyruvate aminotransferase: HUN01_32130.
- L-Valine <=> 3-Methyl-2-oxobutanoic acid. L-Valine + H2O + NAD+ <=> 3-Methyl-2-oxobutanoic acid + Ammonia + NADH + H+ (R01434, EC 1.4.1.9). Catalysed by leucine dehydrogenase: scyB (HUN01_30095).
- L-Isoleucine <=> (S)-3-Methyl-2-oxopentanoic acid. L-Isoleucine + NAD+ + H2O <=> (S)-3-Methyl-2-oxopentanoic acid + Ammonia + NADH + H+ (R02196, EC 1.4.1.9). Catalysed by leucine dehydrogenase: scyB.
- L-Histidine <=> Histamine. L-Histidine <=> Histamine + CO2 (R01167, EC 4.1.1.22). Catalysed by histidine decarboxylase: HUN01_24655.
- 2-Oxoglutarate <=> (R)-2-Hydroxybutane-1,2,4-tricarboxylate. Acetyl-CoA + H2O + 2-Oxoglutarate <=> (R)-2-Hydroxybutane-1,2,4-tricarboxylate + CoA (R00271, EC 2.3.3.14). Catalysed by homocitrate synthase: lysS (HUN01_23180).
- 2-Oxoglutarate <=> Succinyl-CoA. 2-Oxoglutarate + CoA + NAD+ <=> Succinyl-CoA + CO2 + NADH + H+ (R08549, EC 1.2.1.105). Catalysed by dihydrolipoyl dehydrogenase: lpdA.
- L-Glutamate <=> L-Glutamyl 5-phosphate. ATP + L-Glutamate <=> ADP + L-Glutamyl 5-phosphate (R00239, EC 2.7.2.11). Catalysed by glutamate 5-kinase: proB (HUN01_04995).
- L-Glutamate <=> N-Acetyl-L-glutamate. Acetyl-CoA + L-Glutamate <=> CoA + N-Acetyl-L-glutamate (R00259, EC 2.3.1.1). Catalysed by amino-acid N-acetyltransferase: HUN01_25995; glutamate N-acetyltransferase / amino-acid N-acetyltransferase: argJ (HUN01_19730), argJ (HUN01_30120).
- N-Acetyl-L-glutamate <=> N-Acetyl-L-glutamate 5-phosphate. ATP + N-Acetyl-L-glutamate <=> ADP + N-Acetyl-L-glutamate 5-phosphate (R02649, EC 2.7.2.8). Catalysed by acetylglutamate kinase: argB (HUN01_31310).
- Uroporphyrinogen I <=> Coproporphyrinogen I. Uroporphyrinogen I <=> Coproporphyrinogen I + 4 CO2 (R04972, EC 4.1.1.37). Catalysed by uroporphyrinogen decarboxylase: HUN01_04265, HUN01_06570.
- Protoporphyrin <=> Magnesium protoporphyrin. ATP + Protoporphyrin + Magnesium cation + H2O <=> ADP + Orthophosphate + Magnesium protoporphyrin + 2 H+ (R03877, EC 6.6.1.1). Catalysed by magnesium chelatase subunit H: bchH (HUN01_06230), HUN01_18775; magnesium chelatase subunit D: bchD (HUN01_15675); magnesium chelatase subunit I: bchI (HUN01_06775).
- Magnesium protoporphyrin <=> Magnesium protoporphyrin monomethyl ester. S-Adenosyl-L-methionine + Magnesium protoporphyrin <=> S-Adenosyl-L-homocysteine + Magnesium protoporphyrin monomethyl ester (R04237, EC 2.1.1.11). Catalysed by magnesium-protoporphyrin O-methyltransferase: HUN01_34385.
- Magnesium protoporphyrin monomethyl ester <=> 13(1)-Hydroxy-magnesium-protoporphyrin IX 13-monomethyl ester. Magnesium protoporphyrin monomethyl ester + NADPH + H+ + Oxygen <=> 13(1)-Hydroxy-magnesium-protoporphyrin IX 13-monomethyl ester + NADP+ + H2O (R06265, EC 1.14.13.81). Catalysed by magnesium-protoporphyrin IX monomethyl ester (oxidative) cyclase: acsF (HUN01_03560), acsF (HUN01_10900).
- 13(1)-Hydroxy-magnesium-protoporphyrin IX 13-monomethyl ester <=> 13(1)-Oxo-magnesium-protoporphyrin IX 13-monomethyl ester. 13(1)-Hydroxy-magnesium-protoporphyrin IX 13-monomethyl ester + NADPH + H+ + Oxygen <=> 13(1)-Oxo-magnesium-protoporphyrin IX 13-monomethyl ester + NADP+ + 2 H2O (R06266, EC 1.14.13.81). Catalysed by magnesium-protoporphyrin IX monomethyl ester (oxidative) cyclase: acsF.
- 13(1)-Oxo-magnesium-protoporphyrin IX 13-monomethyl ester <=> Divinylprotochlorophyllide. 13(1)-Oxo-magnesium-protoporphyrin IX 13-monomethyl ester + NADPH + H+ + Oxygen <=> Divinylprotochlorophyllide + NADP+ + 2 H2O (R06267, EC 1.14.13.81). Catalysed by magnesium-protoporphyrin IX monomethyl ester (oxidative) cyclase: acsF.
- Biliverdin <=> (3Z)-Phycocyanobilin. Biliverdin + 4 Reduced ferredoxin <=> (3Z)-Phycocyanobilin + 4 Oxidized ferredoxin (R05817, EC 1.3.7.5). Catalysed by phycocyanobilin:ferredoxin oxidoreductase: HUN01_08725.
- Biliverdin <=> 15,16-Dihydrobiliverdin. Biliverdin + Reduced ferredoxin <=> 15,16-Dihydrobiliverdin + Oxidized ferredoxin (R05818, EC 1.3.7.2). Catalysed by 15,16-dihydrobiliverdin:ferredoxin oxidoreductase: HUN01_30145.
- 15,16-Dihydrobiliverdin <=> (3Z)-Phycoerythrobilin. 15,16-Dihydrobiliverdin + Reduced ferredoxin <=> (3Z)-Phycoerythrobilin + Oxidized ferredoxin (R05819, EC 1.3.7.3). Catalysed by phycoerythrobilin:ferredoxin oxidoreductase: HUN01_30140.
- Heme <=> Heme O. Heme + H2O + trans,trans-Farnesyl diphosphate <=> Heme O + Diphosphate (R07411, EC 2.5.1.141). Catalysed by heme o synthase: HUN01_08405.
- Heme O <=> Heme A. Heme O + H2O + 2 Acceptor <=> Heme A + 2 Reduced acceptor (R07412, EC 1.17.99.9). Catalysed by heme a synthase: HUN01_08410.
- Heme <=> Biliverdin. Heme + 6 Reduced ferredoxin + 3 Oxygen + 6 H+ <=> Biliverdin + Fe2+ + CO + 6 Oxidized ferredoxin + 3 H2O (R11579, EC 1.14.15.20). Catalysed by heme oxygenase (biliverdin-producing, ferredoxin): HUN01_02925, HUN01_30820.
- Heme <=> Biliverdin-IX-delta. Heme + 3 Reduced acceptor + 3 Oxygen <=> Biliverdin-IX-delta + CO + Fe2+ + 3 Acceptor + 3 H2O (R11816, EC 1.14.99.58). Catalysed by heme oxygenase (biliverdin-IX-beta and delta-forming): HUN01_09175.
- 3-Phospho-D-glycerate <=> 3-Phospho-D-glyceroyl phosphate. ATP + 3-Phospho-D-glycerate <=> ADP + 3-Phospho-D-glyceroyl phosphate (R01512, EC 2.7.2.3). Catalysed by phosphoglycerate kinase: HUN01_27045.
- 3-Phospho-D-glycerate <=> 3-Phosphonooxypyruvate. 3-Phospho-D-glycerate + NAD+ <=> 3-Phosphonooxypyruvate + NADH + H+ (R01513, EC 1.1.1.95). Catalysed by D-3-phosphoglycerate dehydrogenase / 2-oxoglutarate reductase: HUN01_31625.
- L-Serine <=> Pyruvate. L-Serine <=> Pyruvate + Ammonia (R00220, EC 4.3.1.19). Catalysed by threonine dehydratase: ilvA (HUN01_11740).
- L-Serine <=> L-Cysteine. L-Serine + Hydrogen sulfide <=> L-Cysteine + H2O (R00891, EC 4.2.1.22). Catalysed by cystathionine beta-synthase: HUN01_13785.
- L-Serine <=> L-Cystathionine. L-Serine + L-Homocysteine <=> L-Cystathionine + H2O (R01290, EC 4.2.1.22). Catalysed by cystathionine beta-synthase: HUN01_13785.
- L-Homocysteine <=> L-Methionine. 5-Methyltetrahydrofolate + L-Homocysteine <=> Tetrahydrofolate + L-Methionine (R00946, EC 2.1.1.13). Catalysed by 5-methyltetrahydrofolate--homocysteine methyltransferase: metH (HUN01_05140).
- 2-(2'-Methylthio)ethylmalic acid <=> 3-(2'-Methylthio)ethylmalic acid (R08620, EC 4.2.1.170). Catalysed by 3-isopropylmalate/(R)-2-methylmalate dehydratase large subunit: leuC.
- L-Homocysteine <=> L-Methionine. 5-Methyltetrahydropteroyltri-L-glutamate + L-Homocysteine <=> Tetrahydropteroyltri-L-glutamate + L-Methionine (R04405, EC 2.1.1.14). Catalysed by 5-methyltetrahydropteroyltriglutamate--homocysteine methyltransferase: metE (HUN01_02720).
- 2-Phospho-D-glycerate <=> Phosphoenolpyruvate. 2-Phospho-D-glycerate <=> Phosphoenolpyruvate + H2O (R00658, EC 4.2.1.11). Catalysed by enolase 1/2/3: eno (HUN01_20645).
- 2-Phospho-D-glycerate <=> 3-Phospho-D-glycerate (R01518, EC 5.4.2.12). Catalysed by 2,3-bisphosphoglycerate-independent phosphoglycerate mutase: HUN01_26595.
- Ammonia <=> L-Glutamine. L-Glutamine + H2O <=> L-Glutamate + Ammonia (R00256, EC 3.5.1.2, 6.3.5.5). Catalysed by glutaminase: glsA (HUN01_15175), glsA (HUN01_28685); carbamoyl-phosphate synthase large subunit: carB; carbamoyl-phosphate synthase small subunit: carA; phosphoribosylformylglycinamidine synthase subunit PurQ / glutaminase: purQ (HUN01_09640).
- L-Proline <=> (S)-1-Pyrroline-5-carboxylate. L-Proline + NAD+ <=> (S)-1-Pyrroline-5-carboxylate + NADH + H+ (R01248, EC 1.5.1.2). Catalysed by pyrroline-5-carboxylate reductase: proC (HUN01_28065), proC (HUN01_34350).
- L-Proline <=> (S)-1-Pyrroline-5-carboxylate. L-Proline + NADP+ <=> (S)-1-Pyrroline-5-carboxylate + NADPH + H+ (R01251, EC 1.5.1.2). Catalysed by pyrroline-5-carboxylate reductase: proC.
- L-Proline <=> (S)-1-Pyrroline-5-carboxylate. L-Proline + Quinone <=> (S)-1-Pyrroline-5-carboxylate + Hydroquinone (R01253, EC 1.5.5.2). Catalysed by RHH-type transcriptional regulator, proline utilization regulon repressor / proline dehydrogenase / delta 1-pyrroline-5-carboxylate dehydrogenase: pruA (HUN01_13305).
- Links 1-Acylglycerol and Glycerol. 1-Acylglycerol + H2O <=> Glycerol + Fatty acid (R01351, EC 3.1.1.23). Catalysed by acylglycerol lipase: HUN01_26030.
- Links D-Glyceraldehyde and D-Glycerate. D-Glyceraldehyde + NAD+ + H2O <=> D-Glycerate + NADH + H+ (R01752, EC 1.2.1.3). Catalysed by aldehyde dehydrogenase (NAD+): HUN01_21385, HUN01_21590, HUN01_32995.
- Links Triacylglycerol and 1,2-Diacyl-sn-glycerol. Triacylglycerol + H2O <=> 1,2-Diacyl-sn-glycerol + Fatty acid (R02250, EC 3.1.1.3). Catalysed by triacylglycerol lipase: HUN01_21775.

This pathway is Biosynthesis of secondary metabolites - Nostoc edaphicum.
KEGG pathway ned01110
